One subsystem of blankName (saracardoso/Metabolic_Models), a genome-scale metabolic model of Homo sapiens: 10 reactions and 100 genes.

1. MAR03975, EC 3.6.1.1
   H2O + PPi -> H+ + 2 Pi  (endoplasmic reticulum)
   Genes: LHPP or PPA2 or PRUNE1 or PPA1
   Evidence: PMID 10542310, 16300924

2. MAR03977, EC 3.6.1.1
   H2O + PPi -> H+ + 2 Pi  (cytosol)
   Genes: LHPP or PPA2 or PRUNE1 or PPA1
   Evidence: PMID 10542310, 16300924

3. MAR03979, EC 3.6.1.1
   H2O + PPi -> H+ + 2 Pi  (peroxisome)
   Genes: LHPP or PPA2 or PRUNE1 or PPA1
   Evidence: PMID 10542310, 16300924

4. MAR06911, EC 1.5.5.1
   FADH2 + ubiquinone <-> FAD + ubiquinol  (mitochondria)
   Genes: ETFB or ETFA or SDHC or ETFDH

5. MAR06912, EC 3.6.1.1
   H2O + PPi -> H+ + 2 Pi  (mitochondria)
   Genes: LHPP or PPA2 or PRUNE1 or PPA1
   Evidence: PMID 10542310, 16300924

6. MAR06916, EC 3.6.1.3, 3.6.1.5, 3.6.3.1, 3.6.3.10, 3.6.3.14, 3.6.3.8, 3.6.3.9, 3.6.4.3, 3.6.4.4, 3.6.4.6, 3.6.4.12, 3.6.4.13
   ADP [mitochondria] + Pi [mitochondria] + 3 H+ [inner mitochondria] -> ATP [mitochondria] + 2 H+ [mitochondria] + H2O [mitochondria]
   Genes: ATP5F1D and ATP5F1B and ATP5PB and ATP5F1E and ATP5MC2 and ATP5F1A and ATP5MC3 and ATP5PF and ATP5MJ and ATP5MC1 and ATP5F1C and ATP5MG and ATP5PD and ATP5ME and ATP5MK and MT-ATP6 and MT-ATP8 and ATP5MF and ATP5PO
   Evidence: PMID 2687158

7. MAR06921, EC 1.6.5.3
   5 H+ [mitochondria] + NADH [mitochondria] + ubiquinone [mitochondria] -> NAD+ [mitochondria] + ubiquinol [mitochondria] + 4 H+ [inner mitochondria]
   Genes: NDUFAB1 and NDUFS1 and NDUFB4 and NDUFB2 and NDUFB7 and NDUFC1 and NDUFS8 and NDUFS7 and NDUFB3 and NDUFA8 and NDUFA1 and NDUFA5 and NDUFA10 and NDUFA2 and NDUFB5 and NDUFA9 and NDUFB10 and NDUFS6 and NDUFB11 and NDUFB9 and NDUFC2 and NDUFS2 and NDUFV3 and NDUFS4 and NDUFB6 and NDUFB8 and NDUFV1 and NDUFS5 and NDUFA3 and NDUFA11 and NDUFV2 and NDUFB1 and NDUFA12 and NDUFA6 and NDUFA13 and COXFA4 and MT-ND6 and MT-ND2 and MT-ND5 and MT-ND3 and MT-ND4 and MT-ND1 and MT-ND4L and NDUFS3
   Evidence: PMID 8443209 Closed in the default model.

8. MAR06914, EC 1.9.3.1
   4 ferrocytochrome C [mitochondria] + 8 H+ [mitochondria] + O2 [mitochondria] -> 4 ferricytochrome C [mitochondria] + 2 H2O [mitochondria] + 4 H+ [inner mitochondria]
   Genes: COX6A1 and COX7A2 and COX6B1 and COX7C and COX4I2 and COX4I1 and COX7B and COX5B and COX6A2 and COX6B2 and COX7A1 and COX6C and COX7B2 and COX8A and COX5A and COX8C and MT-CO2 and MT-CO1 and MT-CO3
   Evidence: PMID 3030416

9. MAR06918, EC 1.10.2.2
   2 ferricytochrome C [mitochondria] + 2 H+ [mitochondria] + ubiquinol [mitochondria] -> 2 ferrocytochrome C [mitochondria] + ubiquinone [mitochondria] + 4 H+ [inner mitochondria]
   Genes: UQCRC1 and UQCR11 and UQCRC2 and UQCRB and UQCRQ and UQCRFS1 and UQCRH and CYC1 and UQCR10 and MT-CYB
   Evidence: PMID 459885

10. CYOOm3i
   4 ferrocytochrome C [mitochondria] + 7.92 H+ [mitochondria] + O2 [mitochondria] -> 4 ferricytochrome C [mitochondria] + 1.96 H2O [mitochondria] + 0.02 O2- [mitochondria] + 4 H+ [inner mitochondria]
   Genes: COX6A1 and COX7A2 and COX6B1 and COX7C and COX4I2 and COX4I1 and COX7B and COX5B and COX6A2 and COX6B2 and COX7A1 and COX6C and COX7B2 and COX8A and COX5A and COX8C and MT-CO2 and MT-CO1 and MT-CO3 Closed in the default model.

Subsystem: Oxidative phosphorylation